Model Exported from COBRA Toolbox (emilpaulitz/PCM): starch degradation
Organism: an organism or community that the file does not name
6 reactions and 9 genes.

reaction | equation | compartment | EC | gene rule | PMID
bAMY1_h: amylase | H2O, water + Starch, X+5 glucose units -> Maltose + Starch, X+3 glucose units | chloroplast | 3.2.1.1, 3.2.1.2 | (At2g32290 and ATN13_1G62640) or (At4g15210 and ATN13_1G62640) or (At4g17090 and ATN13_1G62640) or (At5g18670 and ATN13_1G62640) or (ATN13_1G62640 and ATN13_3G33180) or (ATN13_1G62640 and ATN13_4G10570) | -
DPE12_h: disproportionating enzyme | Maltose + Starch, X+1 glucose units -> Glucose + Starch, X+2 glucose units | chloroplast | 2.4.1.25 | ATN13_5G63700 | -
DPE13_h: disproportionating enzyme | Maltose + Starch, X+2 glucose units -> Glucose + Starch, X+3 glucose units | chloroplast | 2.4.1.25 | ATN13_5G63700 | -
bAMY2_h: amylase | H2O, water + Starch, X+3 glucose units -> Maltose + Starch, X+1 glucose units | chloroplast | 3.2.1.1, 3.2.1.2 | (At2g32290 and ATN13_1G62640) or (At4g15210 and ATN13_1G62640) or (At4g17090 and ATN13_1G62640) or (At5g18670 and ATN13_1G62640) or (ATN13_1G62640 and ATN13_3G33180) or (ATN13_1G62640 and ATN13_4G10570) | -
DPE11_h: disproportionating enzyme | 2 Starch, X+3 glucose units -> Glucose + Starch, X+5 glucose units | chloroplast | 2.4.1.25 | ATN13_5G63700 | -
StP1_h: (starch) phosphorylase | Orthophosphate + Starch, X+2 glucose units -> Glucose 1-phosphate + Starch, X+1 glucose units | chloroplast | 3.2.1.1, 2.4.1.1 | At3g46970 and ATN13_1G62640 | -

Genes: At2g32290, ATN13_1G62640, At4g15210, At4g17090, At5g18670, ATN13_3G33180, ATN13_4G10570, ATN13_5G63700, At3g46970